Cyanoamino acid metabolism in Clostridioides difficile 630
Subsystem of Clostridium difficile 630 (csbl/Jenior_CdifficileGENRE_2021), a genome-scale metabolic model of Clostridioides difficile 630. It holds 3 reactions and 6 genes.
The model file names no subsystems; reactions are grouped by the subsystem or pathway that their identifiers have in BiGG, VMH, KEGG or MetaCyc, so a group may be only a fragment of its pathway.

1. (5-Glutamyl)-peptide:amino-acid 5-glutamyltransferase, EC 2.3.2.2
   L-Glutamate + L-3-Cyanoalanine <-> H2O + gamma-Glutamyl-beta-cyanoalanine  (cytosol)
   Genes: 272563_._8_._peg_._1610

2. formamide hydro-lyase (cyanide-forming), EC 2.7.1.59, 4.2.1.66, 5.1.3.8
   Formamide <-> H2O + HCN  (cytosol)
   Genes: 272563_._8_._peg_._3000 or 272563_._8_._peg_._3001 or 272563_._8_._peg_._3146 or 272563_._8_._peg_._3147

3. (Z)-phenylacetaldehyde-oxime hydro-lyase, EC 4.99.1.7
   (Z)-Phenylacetaldehyde oxime <-> H2O + Benzyl cyanide  (cytosol)
   Genes: 272563_._8_._peg_._3628